A KEGG organism pathway
Organism: Xanthomonas oryzae pv. oryzicola CFBP7342 (Prokaryotes > Bacteria > other Gammaproteobacteria > Xanthomonas)
Derived from the reference map by orthology, which does not show that the pathway is active here.
Only part of this genome's gene assignments is listed here. (part 7 of 8)

Further reactions
UMP <=> UTP. UTP + H2O <=> UMP + Diphosphate (R00662, EC 3.6.1.9). Catalysed by nucleoside triphosphate diphosphatase: BE73_06565.
UMP <=> Uridine. UMP + H2O <=> Uridine + Orthophosphate (R00963, EC 3.1.3.5). Catalysed by 5'-nucleotidase: BE73_08555, BE73_22110; 5'/3'-nucleotidase: BE73_13510.
UMP <=> Uracil. UMP + Diphosphate <=> Uracil + 5-Phospho-alpha-D-ribose 1-diphosphate (R00966, EC 2.4.2.9). Catalysed by uracil phosphoribosyltransferase: BE73_09105.
UMP <=> Uracil. UMP + H2O <=> Uracil + D-Ribose 5-phosphate (R12955, EC 3.2.2.10). Catalysed by pyrimidine/purine-5'-nucleotide nucleosidase: BE73_14380.
Riboflavin <=> FMN. FMN + H2O <=> Riboflavin + Orthophosphate (R00548, EC 3.1.3.102, 3.1.3.2). Catalysed by 4-phytase / acid phosphatase: BE73_19995; acid phosphatase (class A): BE73_24060; FMN hydrolase / 5-amino-6-(5-phospho-D-ribitylamino)uracil phosphatase: BE73_02055.
Thiamin diphosphate <=> Thiamin monophosphate. Thiamin diphosphate + H2O <=> Thiamin monophosphate + Orthophosphate (R00615, EC 3.6.1.-). Catalysed by ribosome biogenesis GTPase / thiamine phosphate phosphatase: BE73_17825.
Thiamin diphosphate <=> Thiamin triphosphate. Thiamin diphosphate + ADP <=> Thiamin triphosphate + AMP (R11319, EC 2.7.4.3). Catalysed by adenylate kinase: BE73_17525.
1-Phosphatidyl-D-myo-inositol <=> Inositol 1-phosphate. 1-Phosphatidyl-D-myo-inositol + H2O <=> Inositol 1-phosphate + 1,2-Diacyl-sn-glycerol (R03332, EC 3.1.4.3). Catalysed by phospholipase C: BE73_05780, BE73_18955.
Inositol 1-phosphate <=> myo-Inositol. Inositol 1-phosphate + H2O <=> myo-Inositol + Orthophosphate (R01185, EC 3.1.3.25). Catalysed by myo-inositol-1(or 4)-monophosphatase: BE73_10050.
Menaquinone <=> Menaquinol. Menaquinone + H+ + NADH <=> Menaquinol + NAD+ (R02964, EC 1.6.5.2). Catalysed by NAD(P)H dehydrogenase (quinone): BE73_19460; NAD(P)H dehydrogenase (quinone): BE73_01695.
4-Hydroxybenzoate <=> 4-Hydroxybenzaldehyde. 4-Hydroxybenzaldehyde + NAD+ + H2O <=> 4-Hydroxybenzoate + NADH + H+ (R01293, EC 1.2.1.28). Catalysed by benzaldehyde dehydrogenase (NAD): BE73_00740.
4-Hydroxybenzoate <=> 3,4-Dihydroxybenzoate. 4-Hydroxybenzoate + Oxygen + NADPH + H+ <=> 3,4-Dihydroxybenzoate + NADP+ + H2O (R01298, EC 1.14.13.2). Catalysed by p-hydroxybenzoate 3-monooxygenase: BE73_00750.
2-Polyprenyl-6-methoxy-1,4-benzoquinone <=> 2-Polyprenyl-3-methyl-6-methoxy-1,4-benzoquinone. 2-Polyprenyl-6-methoxy-1,4-benzoquinone + S-Adenosyl-L-methionine <=> 2-Polyprenyl-3-methyl-6-methoxy-1,4-benzoquinone + S-Adenosyl-L-homocysteine (R08774). Catalysed by demethylmenaquinone methyltransferase / 2-methoxy-6-polyprenyl-1,4-benzoquinol methylase: BE73_20940.
2-Polyprenyl-3-methyl-6-methoxy-1,4-benzoquinone <=> 2-Polyprenyl-3-methyl-5-hydroxy-6-methoxy-1,4-benzoquinone. 2-Polyprenyl-3-methyl-6-methoxy-1,4-benzoquinone + Reduced acceptor + Oxygen <=> 2-Polyprenyl-3-methyl-5-hydroxy-6-methoxy-1,4-benzoquinone + Acceptor + H2O (R08775, EC 1.14.13.-). Catalysed by 3-demethoxyubiquinol 3-hydroxylase: BE73_19780; 3-demethoxyubiquinol 3-hydroxylase: BE73_02890.
Links Ubiquinol and Ubiquinone. 2 Ubiquinol + Oxygen + 4 H+ <=> 2 Ubiquinone + 2 H2O + 4 H+ (R11325, EC 7.1.1.7). Catalysed by cytochrome bd ubiquinol oxidase subunit I: BE73_03720, BE73_13230, BE73_16260; cytochrome bd ubiquinol oxidase subunit II: BE73_03715, BE73_16255.
Links Ubiquinol and Ubiquinone. 2 Ubiquinol + Oxygen + 8 H+ <=> 2 Ubiquinone + 2 H2O + 8 H+ (R11335, EC 7.1.1.3). Catalysed by cytochrome o ubiquinol oxidase subunit II: BE73_05250; cytochrome o ubiquinol oxidase subunit I: BE73_05255.
L-Homocysteine <=> L-Methionine. S-Methyl-L-methionine + L-Homocysteine <=> 2 L-Methionine (R11063, EC 2.1.1.10). Catalysed by homocysteine S-methyltransferase: BE73_07250.
meso-2,6-Diaminoheptanedioate <=> UDP-N-acetylmuramoyl-L-alanyl-gamma-D-glutamyl-meso-2,6-diaminopimelate. ATP + UDP-N-acetylmuramoyl-L-alanyl-D-glutamate + meso-2,6-Diaminoheptanedioate <=> ADP + Orthophosphate + UDP-N-acetylmuramoyl-L-alanyl-gamma-D-glutamyl-meso-2,6-diaminopimelate (R02788, EC 6.3.2.13). Catalysed by UDP-N-acetylmuramoyl-L-alanyl-D-glutamate--2,6-diaminopimelate ligase: BE73_20185.
UDP-N-acetylmuramoyl-L-alanyl-gamma-D-glutamyl-meso-2,6-diaminopimelate <=> UDP-N-acetylmuramoyl-L-alanyl-D-glutamyl-6-carboxy-L-lysyl-D-alanyl-D-alanine. ATP + UDP-N-acetylmuramoyl-L-alanyl-gamma-D-glutamyl-meso-2,6-diaminopimelate + D-Alanyl-D-alanine <=> ADP + Orthophosphate + UDP-N-acetylmuramoyl-L-alanyl-D-glutamyl-6-carboxy-L-lysyl-D-alanyl-D-alanine (R04617, EC 6.3.2.10). Catalysed by UDP-N-acetylmuramoyl-tripeptide--D-alanyl-D-alanine ligase: BE73_20180.
UDP-N-acetylmuramoyl-L-alanyl-D-glutamyl-6-carboxy-L-lysyl-D-alanyl-D-alanine <=> Undecaprenyl-diphospho-N-acetylmuramoyl-L-alanyl-D-glutamyl-meso-2,6-diaminopimeloyl-D-alanyl-D-alanine. UDP-N-acetylmuramoyl-L-alanyl-D-glutamyl-6-carboxy-L-lysyl-D-alanyl-D-alanine + di-trans,poly-cis-Undecaprenyl phosphate <=> UMP + Undecaprenyl-diphospho-N-acetylmuramoyl-L-alanyl-D-glutamyl-meso-2,6-diaminopimeloyl-D-alanyl-D-alanine (R05630, EC 2.7.8.13). Catalysed by phospho-N-acetylmuramoyl-pentapeptide-transferase: BE73_20175.
Undecaprenyl-diphospho-N-acetylmuramoyl-L-alanyl-D-glutamyl-meso-2,6-diaminopimeloyl-D-alanyl-D-alanine <=> Undecaprenyl-diphospho-N-acetylmuramoyl-(N-acetylglucosamine)-L-alanyl-D-glutamyl-meso-2,6-diaminopimeloyl-D-alanyl-D-alanine. Undecaprenyl-diphospho-N-acetylmuramoyl-L-alanyl-D-glutamyl-meso-2,6-diaminopimeloyl-D-alanyl-D-alanine + UDP-N-acetyl-alpha-D-glucosamine <=> Undecaprenyl-diphospho-N-acetylmuramoyl-(N-acetylglucosamine)-L-alanyl-D-glutamyl-meso-2,6-diaminopimeloyl-D-alanyl-D-alanine + UDP (R05032, EC 2.4.1.227). Catalysed by UDP-N-acetylglucosamine--N-acetylmuramyl-(pentapeptide) pyrophosphoryl-undecaprenol N-acetylglucosamine transferase: BE73_20165.
UDP-glucose <=> D-Glucose 1-phosphate. UDP-glucose + H2O <=> UMP + D-Glucose 1-phosphate (R00287, EC 3.6.1.9). Catalysed by nucleoside triphosphate diphosphatase: BE73_06565.
Sucrose <=> D-Fructose. Sucrose + Amylose <=> D-Fructose + Amylose (R01823, EC 2.4.1.4). Catalysed by amylosucrase: BE73_17810.
alpha,alpha-Trehalose <=> D-Glucose. alpha,alpha-Trehalose + H2O <=> 2 D-Glucose (R00010, EC 3.2.1.28). Catalysed by alpha,alpha-trehalase: treA (BE73_21145).
UDP-glucose <=> alpha,alpha'-Trehalose 6-phosphate. UDP-glucose + alpha-D-Glucose 6-phosphate <=> UDP + alpha,alpha'-Trehalose 6-phosphate (R02737, EC 2.4.1.15). Catalysed by trehalose 6-phosphate synthase: BE73_05095.
alpha,alpha'-Trehalose 6-phosphate <=> alpha,alpha-Trehalose. alpha,alpha'-Trehalose 6-phosphate + H2O <=> alpha,alpha-Trehalose + Orthophosphate (R02778, EC 3.1.3.12). Catalysed by trehalose 6-phosphate phosphatase: BE73_05105.
Cellobiose <=> D-Glucose. Cellobiose + H2O <=> 2 D-Glucose (R00306, EC 3.2.1.21). Catalysed by beta-glucosidase: BE73_01150, BE73_06510, BE73_07565, BE73_10345, BE73_21620.
Cellulose <=> Cellodextrin. Cellulose + H2O <=> Cellulose + Cellodextrin (R11307, EC 3.2.1.4). Catalysed by endoglucanase: BE73_00115, BE73_00120, BE73_00140.
Cellodextrin <=> Cellobiose. Cellodextrin + (n-2) H2O <=> (n-2) D-Glucose + Cellobiose (R02887, EC 3.2.1.21). Catalysed by beta-glucosidase: BE73_01150, BE73_06510, BE73_07565, BE73_10345, BE73_21620.
Cellodextrin <=> Cellobiose (R11308, EC 3.2.1.4). Catalysed by endoglucanase: BE73_00115, BE73_00120, BE73_00140.
beta-D-Glucoside <=> D-Glucose. beta-D-Glucoside + H2O <=> D-Glucose + ROH (R03527, EC 3.2.1.21). Catalysed by beta-glucosidase: BE73_01150, BE73_06510, BE73_07565, BE73_10345, BE73_21620.
D-Glucuronolactone <=> D-Glucarate. D-Glucuronolactone + NAD+ + 2 H2O <=> D-Glucarate + NADH + H+ (R02957, EC 1.2.1.3). Catalysed by aldehyde dehydrogenase (NAD+): BE73_19725.
L-Arabinono-1,4-lactone <=> L-Arabinonate. L-Arabinono-1,4-lactone + H2O <=> L-Arabinonate (R02526, EC 3.1.1.15). Catalysed by L-arabinonolactonase: BE73_10230.
O-Succinyl-L-homoserine <=> 2-Oxobutanoate. O-Succinyl-L-homoserine + H2O <=> 2-Oxobutanoate + Succinate + Ammonia (R00999, EC 2.5.1.48). Catalysed by cystathionine gamma-synthase: BE73_06700.
O-Succinyl-L-homoserine <=> L-Homocysteine. O-Succinyl-L-homoserine + Hydrogen sulfide <=> L-Homocysteine + Succinate (R01288, EC 2.5.1.48). Catalysed by cystathionine gamma-synthase: BE73_06700.
Indole-3-acetaldehyde <=> Indole-3-acetate. Indole-3-acetaldehyde + NAD+ + H2O <=> Indole-3-acetate + NADH + H+ (R02678, EC 1.2.1.3). Catalysed by aldehyde dehydrogenase (NAD+): BE73_19725.
L-Formylkynurenine <=> Formylanthranilate. L-Formylkynurenine + H2O <=> Formylanthranilate + L-Alanine (R03936, EC 3.7.1.3). Catalysed by kynureninase: BE73_08585.
Anthranilate <=> L-Kynurenine. L-Kynurenine + H2O <=> Anthranilate + L-Alanine (R00987, EC 3.7.1.3). Catalysed by kynureninase: BE73_08585.
3-Hydroxyanthranilate <=> Cinnavalininate. 2 3-Hydroxyanthranilate + 4 Oxygen <=> Cinnavalininate + 2 Superoxide + 2 Hydrogen peroxide + 2 H+ (R02670, EC 1.11.1.21, 1.11.1.6). Catalysed by catalase: BE73_01800, BE73_02035, BE73_17070; catalase-peroxidase: BE73_05565.
Nicotinate D-ribonucleotide <=> Nicotinate. Nicotinate D-ribonucleotide + Diphosphate + ADP + Orthophosphate <=> Nicotinate + 5-Phospho-alpha-D-ribose 1-diphosphate + ATP + H2O + H+ (R01724, EC 6.3.4.21). Catalysed by nicotinate phosphoribosyltransferase: BE73_04760.
Nicotinate D-ribonucleotide <=> Deamino-NAD+. Deamino-NAD+ + H2O <=> AMP + Nicotinate D-ribonucleotide (R03004, EC 3.6.1.22, 3.6.1.9). Catalysed by NAD+ diphosphatase: BE73_02815; nucleoside triphosphate diphosphatase: BE73_06565.
Nicotinate D-ribonucleotide <=> Nicotinate D-ribonucleoside. Nicotinate D-ribonucleotide + H2O <=> Nicotinate D-ribonucleoside + Orthophosphate (R03346, EC 3.1.3.5). Catalysed by 5'-nucleotidase: BE73_08555, BE73_22110; 5'/3'-nucleotidase: BE73_13510.
NAD+ <=> NADP+. ATP + NAD+ <=> ADP + NADP+ (R00104, EC 2.7.1.23). Catalysed by NAD+ kinase: ppnK (BE73_08550).
NAD+ <=> NADP+. NADPH + NAD+ + H+ <=> NADP+ + NADH + H+ (R13176, EC 7.1.1.1). Catalysed by proton-translocating NAD(P)+ transhydrogenase subunit alpha: BE73_19525, BE73_19550; proton-translocating NAD(P)+ transhydrogenase subunit beta: BE73_19520.
dGDP <=> dGTP. dGTP + Pyruvate <=> dGDP + Phosphoenolpyruvate (R01858, EC 2.7.1.40). Catalysed by pyruvate kinase: BE73_18055.
dGDP <=> dGMP. ATP + dGMP <=> ADP + dGDP (R02090, EC 2.7.4.8). Catalysed by guanylate kinase: BE73_18340.
dCDP <=> dCMP. ATP + dCMP <=> ADP + dCDP (R01665, EC 2.7.4.25). Catalysed by CMP/dCMP kinase: BE73_13035.
4-Methyl-2-oxopentanoate <=> L-Leucine. L-Leucine + H2O + NAD+ <=> 4-Methyl-2-oxopentanoate + Ammonia + NADH + H+ (R01088, EC 1.4.1.9). Catalysed by leucine dehydrogenase: BE73_07015.
Links Enzyme N6-(lipoyl)lysine + 4-Methyl-2-oxopentanoate and [Dihydrolipoyllysine-residue (2-methylpropanoyl)transferase] S-(3-methylbutanoyl)dihydrolipoyllysine. 4-Methyl-2-oxopentanoate + Enzyme N6-(lipoyl)lysine <=> [Dihydrolipoyllysine-residue (2-methylpropanoyl)transferase] S-(3-methylbutanoyl)dihydrolipoyllysine + CO2 (R01702, EC 1.2.4.4). Catalysed by 2-oxoisovalerate dehydrogenase E1 component subunit beta: BE73_21995.
1,4-beta-D-Mannan <=> D-Mannose. 1,4-beta-D-Mannan + (n-1) H2O <=> n D-Mannose (R01332, EC 3.2.1.78). Catalysed by mannan endo-1,4-beta-mannosidase: BE73_10360.
L-Alanine <=> D-Alanine (R00401, EC 5.1.1.1). Catalysed by alanine racemase: alr (BE73_03960).
Indole <=> L-Tryptophan. L-Serine + Indole <=> L-Tryptophan + H2O (R00674, EC 4.2.1.20). Catalysed by tryptophan synthase alpha chain: BE73_14615; tryptophan synthase beta chain: BE73_14625.
Pyridoxal phosphate <=> Pyridoxamine phosphate. Pyridoxamine phosphate + H2O + Oxygen <=> Pyridoxal phosphate + Ammonia + Hydrogen peroxide (R00277, EC 1.4.3.5). Catalysed by pyridoxamine 5'-phosphate oxidase: BE73_16415.
Pyridoxamine phosphate <=> Pyridoxamine. ATP + Pyridoxamine <=> ADP + Pyridoxamine phosphate (R02493, EC 2.7.1.35). Catalysed by pyridoxine kinase: BE73_14730.
D-Gluconic acid <=> D-Glucono-1,5-lactone. D-Glucono-1,5-lactone + H2O <=> D-Gluconic acid (R01519, EC 3.1.1.17). Catalysed by gluconolactonase: BE73_19700.
D-Glucono-1,5-lactone <=> D-Glucose. D-Glucose + Ubiquinone <=> D-Glucono-1,5-lactone + Ubiquinol (R06620, EC 1.1.5.2). Catalysed by quinoprotein glucose dehydrogenase: BE73_05085.
D-Gluconic acid <=> 6-Phospho-D-gluconate. ATP + D-Gluconic acid <=> ADP + 6-Phospho-D-gluconate (R01737, EC 2.7.1.12). Catalysed by gluconokinase: BE73_22635.
O-Phospho-L-serine <=> L-Cysteine. O-Phospho-L-serine + Hydrogen sulfide <=> L-Cysteine + Orthophosphate (R07274, EC 2.5.1.47). Catalysed by cysteine synthase: BE73_18025.
Tryptamine <=> Indole-3-acetaldehyde. Tryptamine + H2O + Oxygen <=> Indole-3-acetaldehyde + Ammonia + Hydrogen peroxide (R02173, EC 1.4.3.4). Catalysed by monoamine oxidase: BE73_17445.
Thymidine <=> dTMP. ATP + Thymidine <=> ADP + dTMP (R01567, EC 2.7.1.21). Catalysed by thymidine kinase: BE73_00255.
dTTP <=> dTMP. dTTP + H2O <=> dTMP + Diphosphate (R11323, EC 3.6.1.9). Catalysed by nucleoside triphosphate diphosphatase: BE73_06565.
dTMP <=> Thymine. dTMP + H2O <=> Thymine + 2-Deoxy-D-ribose 1-phosphate (R12956, EC 3.2.2.10). Catalysed by pyrimidine/purine-5'-nucleotide nucleosidase: BE73_14380.
Thymidine <=> dTMP. dTMP + H2O <=> Thymidine + Orthophosphate (R01569, EC 3.1.3.5). Catalysed by 5'-nucleotidase: BE73_08555, BE73_22110; 5'/3'-nucleotidase: BE73_13510.
7,8-Diaminononanoate <=> 8-Amino-7-(carboxyamino)nonanoate. 7,8-Diaminononanoate + CO2 <=> 8-Amino-7-(carboxyamino)nonanoate (R12933, EC 6.3.3.3). Catalysed by dethiobiotin synthetase: BE73_04290.
3-Hydroxypimeloyl-CoA <=> 3-Oxopimeloyl-CoA. 3-Hydroxypimeloyl-CoA + NAD+ <=> 3-Oxopimeloyl-CoA + NADH + H+ (R05305, EC 1.1.1.35). Catalysed by 3-hydroxyacyl-CoA dehydrogenase / enoyl-CoA hydratase / 3-hydroxybutyryl-CoA epimerase: BE73_06850; 3-hydroxyacyl-CoA dehydrogenase: BE73_11620.
3-Oxopimeloyl-CoA <=> Glutaryl-CoA. 3-Oxopimeloyl-CoA + CoA <=> Glutaryl-CoA + Acetyl-CoA (R05586, EC 2.3.1.16). Catalysed by acetyl-CoA acyltransferase: BE73_11615.
Biotin <=> Biotinyl-5'-AMP. ATP + Biotin <=> Diphosphate + Biotinyl-5'-AMP (R01074, EC 6.3.4.15). Catalysed by BirA family transcriptional regulator, biotin operon repressor / biotin---[acetyl-CoA-carboxylase] ligase: BE73_01910.
Biotinyl-5'-AMP <=> Holo-[carboxylase]. Biotinyl-5'-AMP + Apo-[carboxylase] <=> AMP + Holo-[carboxylase] (R05145, EC 6.3.4.15). Catalysed by BirA family transcriptional regulator, biotin operon repressor / biotin---[acetyl-CoA-carboxylase] ligase: BE73_01910.
Allantoate <=> (S)-Ureidoglycine. Allantoate + H2O <=> (S)-Ureidoglycine + Ammonia + CO2 (R02423, EC 3.5.3.9). Catalysed by allantoate deiminase: BE73_00365.
HCO3- <=> CO2. HCO3- + H+ <=> CO2 + H2O (R10092, EC 4.2.1.1). Catalysed by carbonic anhydrase: BE73_08475, BE73_08600.
(S)-Ureidoglycine <=> Glycine. (S)-Ureidoglycine + Glyoxylate <=> Glycine + Oxalureate (R10908, EC 2.6.1.112). Catalysed by (S)-ureidoglycine---glyoxylate transaminase: BE73_00370.
alpha-Maltose 1-phosphate <=> Amylose. alpha-Maltose 1-phosphate + Amylose(n) <=> Orthophosphate + Amylose(n+2) (R09994, EC 2.4.99.16). Catalysed by starch synthase (maltosyl-transferring): BE73_22990.
Starch <=> Dextrin. Starch <=> Dextrin + Maltose (R02112, EC 3.2.1.1). Catalysed by maltose alpha-D-glucosyltransferase / alpha-amylase: BE73_22995.
Maltodextrin <=> Maltose. Maltodextrin + H2O <=> Maltose (R11262, EC 3.2.1.1). Catalysed by maltose alpha-D-glucosyltransferase / alpha-amylase: BE73_22995.
Maltose <=> alpha,alpha-Trehalose (R01557, EC 5.4.99.16). Catalysed by maltose alpha-D-glucosyltransferase / alpha-amylase: BE73_22995.
Maltose <=> D-Glucose. Amylose + n D-Glucose <=> n Maltose (R05196, EC 2.4.1.25). Catalysed by 4-alpha-glucanotransferase: BE73_01395.
S-Adenosyl-L-homocysteine <=> S-Inosyl-L-homocysteine. S-Adenosyl-L-homocysteine + H2O <=> S-Inosyl-L-homocysteine + Ammonia (R00193, EC 3.5.4.28). Catalysed by 5-methylthioadenosine/S-adenosylhomocysteine deaminase: BE73_10085.
7,8-Dihydrobiopterin <=> Biopterin. 7,8-Dihydrobiopterin + NADP+ <=> Biopterin + NADPH + H+ (R12644, EC 1.5.1.33). Catalysed by pteridine reductase: BE73_20640.
Tetrahydrobiopterin <=> Biopterin. Tetrahydrobiopterin + 2 NADP+ <=> Biopterin + 2 NADPH + 2 H+ (R01812, EC 1.5.1.33). Catalysed by pteridine reductase: BE73_20640.
Tetrahydrobiopterin <=> 4a-Hydroxytetrahydrobiopterin. L-Phenylalanine + Tetrahydrobiopterin + Oxygen <=> L-Tyrosine + 4a-Hydroxytetrahydrobiopterin (R07211, EC 1.14.16.1). Catalysed by phenylalanine-4-hydroxylase: BE73_23045.
4a-Hydroxytetrahydrobiopterin <=> Dihydrobiopterin. 4a-Hydroxytetrahydrobiopterin <=> Dihydrobiopterin + H2O (R04734, EC 4.2.1.96). Catalysed by 4a-hydroxytetrahydrobiopterin dehydratase: BE73_12380.
Tetrahydrobiopterin <=> 7,8-Dihydrobiopterin. Tetrahydrobiopterin + NADP+ <=> 7,8-Dihydrobiopterin + NADPH + H+ (R11765, EC 1.5.1.3, 1.5.1.33). Catalysed by dihydrofolate reductase: BE73_19835; pteridine reductase: BE73_20640.
Naringenin <=> Naringenin 7-O-beta-D-glucoside. Naringenin 7-O-beta-D-glucoside + H2O <=> Naringenin + beta-D-Glucose (R13081, EC 3.2.1.21). Catalysed by beta-glucosidase: BE73_01150, BE73_06510, BE73_07565, BE73_10345, BE73_21620.
Tyramine <=> 4-Hydroxyphenylacetaldehyde. Tyramine + H2O + Oxygen <=> 4-Hydroxyphenylacetaldehyde + Ammonia + Hydrogen peroxide (R02382, EC 1.4.3.4). Catalysed by monoamine oxidase: BE73_17445.
(S)-4-Hydroxymandelonitrile <=> Dhurrin. Dhurrin + H2O <=> (S)-4-Hydroxymandelonitrile + beta-D-Glucose (R10035, EC 3.2.1.21). Catalysed by beta-glucosidase: BE73_01150, BE73_06510, BE73_07565, BE73_10345, BE73_21620.
Reduced FMN <=> FMN. Reduced FMN + NADP+ <=> FMN + NADPH + H+ (R05706, EC 1.5.1.38). Catalysed by FMN reductase: BE73_01670.
Formaldehyde <=> S-(Hydroxymethyl)glutathione. Glutathione + Formaldehyde <=> S-(Hydroxymethyl)glutathione (R06982, EC 4.4.1.22). Catalysed by S-(hydroxymethyl)glutathione synthase: BE73_20410.
S-(Hydroxymethyl)glutathione <=> S-Formylglutathione. S-(Hydroxymethyl)glutathione + NAD+ <=> S-Formylglutathione + NADH + H+ (R06983, EC 1.1.1.284). Catalysed by S-(hydroxymethyl)glutathione dehydrogenase / alcohol dehydrogenase: BE73_20415.
S-Formylglutathione <=> Formate. S-Formylglutathione + H2O <=> Formate + Glutathione (R00527, EC 3.1.2.12). Catalysed by S-formylglutathione hydrolase: BE73_20400.
(GalNAc)2 (GlcA)1 (S)2 <=> DWA-2. G12336 + H2O <=> DWA-2 + N-Acetylgalactosamine 4-sulfate (R07825, EC 3.2.1.35). Catalysed by hyaluronoglucosaminidase: BE73_02210.
Molybdoenzyme molybdenum cofactor <=> Guanylyl molybdenum cofactor. Molybdoenzyme molybdenum cofactor + GTP <=> Guanylyl molybdenum cofactor + Diphosphate (R11581, EC 2.7.7.77). Catalysed by molybdenum cofactor guanylyltransferase: BE73_11720.
Molybdoenzyme molybdenum cofactor <=> Cytidylyl molybdenum cofactor. Molybdoenzyme molybdenum cofactor + CTP <=> Cytidylyl molybdenum cofactor + Diphosphate (R11582, EC 2.7.7.76). Catalysed by molybdenum cofactor cytidylyltransferase: BE73_15810.
Dopamine <=> 3,4-Dihydroxyphenylacetaldehyde. Dopamine + H2O + Oxygen <=> 3,4-Dihydroxyphenylacetaldehyde + Ammonia + Hydrogen peroxide (R04300, EC 1.4.3.4). Catalysed by monoamine oxidase: BE73_17445.
3-Methoxytyramine <=> 3-Methoxy-4-hydroxyphenylacetaldehyde. 3-Methoxytyramine + H2O + Oxygen <=> 3-Methoxy-4-hydroxyphenylacetaldehyde + Hydrogen peroxide + Ammonia (R04890, EC 1.4.3.4). Catalysed by monoamine oxidase: BE73_17445.
Propanoate <=> Propanoyl-CoA. ATP + Propanoate + CoA <=> AMP + Diphosphate + Propanoyl-CoA (R00925, EC 6.2.1.1). Catalysed by acetyl-CoA synthetase: BE73_22570.
D-Tagatose 6-phosphate <=> D-Tagatose 1,6-bisphosphate. D-Tagatose 6-phosphate + ATP <=> D-Tagatose 1,6-bisphosphate + ADP (R03236, EC 2.7.1.11). Catalysed by ATP-dependent phosphofructokinase / diphosphate-dependent phosphofructokinase: BE73_17530.
myo-Inositol 4-phosphate <=> myo-Inositol. myo-Inositol 4-phosphate + H2O <=> myo-Inositol + Orthophosphate (R01186, EC 3.1.3.25). Catalysed by myo-inositol-1(or 4)-monophosphatase: BE73_10050.
N-Carbamoylputrescine <=> Putrescine. N-Carbamoylputrescine + H2O <=> Putrescine + CO2 + Ammonia (R01152, EC 3.5.1.53). Catalysed by N-carbamoylputrescine amidase: BE73_13060.
4-Aminobutyraldehyde <=> 4-Aminobutanoate. 4-Aminobutyraldehyde + NADP+ + H2O <=> 4-Aminobutanoate + NADPH + H+ (R01986, EC 1.2.1.3). Catalysed by aldehyde dehydrogenase (NAD+): BE73_19725.
4-Aminobutyraldehyde <=> 4-Aminobutanoate. 4-Aminobutyraldehyde + NAD+ + H2O <=> 4-Aminobutanoate + NADH + H+ (R02549, EC 1.2.1.3). Catalysed by aldehyde dehydrogenase (NAD+): BE73_19725.
Putrescine <=> 4-Aminobutyraldehyde. Putrescine + Pyruvate <=> 4-Aminobutyraldehyde + L-Alanine (R08714, EC 2.6.1.113). Catalysed by putrescine---pyruvate transaminase: BE73_09510.
L-Noradrenaline <=> 3,4-Dihydroxymandelaldehyde. L-Noradrenaline + H2O + Oxygen <=> 3,4-Dihydroxymandelaldehyde + Ammonia + Hydrogen peroxide (R02532, EC 1.4.3.4). Catalysed by monoamine oxidase: BE73_17445.
3,4-Dihydroxymandelaldehyde <=> L-Adrenaline. L-Adrenaline + H2O + Oxygen <=> 3,4-Dihydroxymandelaldehyde + Methylamine + Hydrogen peroxide (R02919, EC 1.4.3.4). Catalysed by monoamine oxidase: BE73_17445.
L-Metanephrine <=> 3-Methoxy-4-hydroxyphenylglycolaldehyde. L-Metanephrine + H2O + Oxygen <=> 3-Methoxy-4-hydroxyphenylglycolaldehyde + Hydrogen peroxide + Methylamine (R04894, EC 1.4.3.4). Catalysed by monoamine oxidase: BE73_17445.
3,4-Dihydroxymandelaldehyde <=> 3,4-Dihydroxyphenylethyleneglycol. 3,4-Dihydroxyphenylethyleneglycol + NAD+ <=> 3,4-Dihydroxymandelaldehyde + NADH + H+ (R04880, EC 1.1.1.1). Catalysed by S-(hydroxymethyl)glutathione dehydrogenase / alcohol dehydrogenase: BE73_20415; alcohol dehydrogenase, propanol-preferring: BE73_15275.
L-Normetanephrine <=> 3-Methoxy-4-hydroxyphenylglycolaldehyde. L-Normetanephrine + H2O + Oxygen <=> 3-Methoxy-4-hydroxyphenylglycolaldehyde + Ammonia + Hydrogen peroxide (R04893, EC 1.4.3.4). Catalysed by monoamine oxidase: BE73_17445.
Creatinine <=> N-Methylhydantoin. Creatinine + H2O <=> N-Methylhydantoin + Ammonia (R02922, EC 3.5.4.21). Catalysed by cytosine/creatinine deaminase: BE73_20960.
L-Glutamate 5-semialdehyde <=> L-Glutamate. L-Glutamate 5-semialdehyde + NAD+ + H2O <=> L-Glutamate + NADH + H+ (R00245, EC 1.2.1.88). Catalysed by RHH-type transcriptional regulator, proline utilization regulon repressor / proline dehydrogenase / delta 1-pyrroline-5-carboxylate dehydrogenase: BE73_21750.
3'-Phosphoadenylyl sulfate <=> Adenylyl sulfate. 3'-Phosphoadenylyl sulfate + H2O <=> Adenylyl sulfate + Orthophosphate (R00508, EC 3.1.3.7). Catalysed by 3'(2'), 5'-bisphosphate nucleotidase: BE73_06560.
Parapyruvate <=> Pyruvate. Parapyruvate <=> 2 Pyruvate (R00008, EC 4.1.3.17). Catalysed by 4-hydroxy-4-methyl-2-oxoglutarate aldolase: BE73_22470.
D-Galactose <=> D-Galactono-1,4-lactone. D-Galactose + NAD+ <=> D-Galactono-1,4-lactone + NADH + H+ (R01094, EC 1.1.1.48). Catalysed by D-galactose 1-dehydrogenase: BE73_20070.
D-Galactose <=> D-Galactono-1,4-lactone. D-Galactose + NADP+ <=> D-Galactono-1,4-lactone + NADPH + H+ (R01097, EC 1.1.1.48). Catalysed by D-galactose 1-dehydrogenase: BE73_20070.
Lactose <=> alpha-D-Glucose + D-Galactose. Lactose + H2O <=> alpha-D-Glucose + D-Galactose (R01678, EC 3.2.1.23). Catalysed by beta-galactosidase: BE73_20610.
sn-Glycerol 3-phosphate <=> Glycerone phosphate. sn-Glycerol 3-phosphate + NAD+ <=> Glycerone phosphate + NADH + H+ (R00842, EC 1.1.1.94). Catalysed by glycerol-3-phosphate dehydrogenase (NAD(P)+): BE73_22830.
sn-Glycerol 3-phosphate <=> Glycerone phosphate. sn-Glycerol 3-phosphate + NADP+ <=> Glycerone phosphate + NADPH + H+ (R00844, EC 1.1.1.94). Catalysed by glycerol-3-phosphate dehydrogenase (NAD(P)+): BE73_22830.
1-Organyl-2-lyso-sn-glycero-3-phosphocholine <=> 1-Radyl-2-acyl-sn-glycero-3-phosphocholine. 1-Radyl-2-acyl-sn-glycero-3-phosphocholine + H2O <=> 1-Organyl-2-lyso-sn-glycero-3-phosphocholine + Carboxylate (R07387, EC 3.1.1.4). Catalysed by phospholipase A1/A2: BE73_07675.
1,2-Diacyl-sn-glycerol <=> Phosphatidate. ATP + 1,2-Diacyl-sn-glycerol <=> ADP + Phosphatidate (R02240, EC 2.7.1.107). Catalysed by diacylglycerol kinase (ATP): BE73_19870.
N-Acetyl-D-glucosamine 6-phosphate <=> D-Glucosamine 6-phosphate. N-Acetyl-D-glucosamine 6-phosphate + H2O <=> D-Glucosamine 6-phosphate + Acetate (R02059, EC 3.5.1.25). Catalysed by N-acetylglucosamine-6-phosphate deacetylase: BE73_20575.
3-(Methylthio)propanoate <=> 1,2-Dihydroxy-5-(methylthio)pent-1-en-3-one. 1,2-Dihydroxy-5-(methylthio)pent-1-en-3-one + Oxygen <=> 3-(Methylthio)propanoate + Formate + CO (R07363, EC 1.13.11.53). Catalysed by 1,2-dihydroxy-3-keto-5-methylthiopentene dioxygenase: BE73_10560.
Phytic acid <=> D-myo-Inositol 1,2,4,5,6-pentakisphosphate. Phytic acid + H2O <=> D-myo-Inositol 1,2,4,5,6-pentakisphosphate + Orthophosphate (R03371, EC 3.1.3.8). Catalysed by 3-phytase: BE73_09115.
Phytic acid <=> Inositol 1,2,3,5,6-pentakisphosphate. Phytic acid + H2O <=> Inositol 1,2,3,5,6-pentakisphosphate + Orthophosphate (R03372, EC 3.1.3.26). Catalysed by 4-phytase / acid phosphatase: BE73_19995.
Globotriaosylceramide <=> Globoside. H2O + Globoside <=> N-Acetyl-D-galactosamine + Globotriaosylceramide (R05963, EC 3.2.1.52). Catalysed by hexosaminidase: BE73_06520.
GM3 <=> GM2. GM2 + H2O <=> GM3 + N-Acetyl-D-galactosamine (R06004, EC 3.2.1.52). Catalysed by hexosaminidase: BE73_06520.
Pectate <=> D-Galacturonate. Pectate + H2O <=> D-Galacturonate + Pectate (R01982, EC 3.2.1.15). Catalysed by polygalacturonase: BE73_10105.
Pectate <=> 4-(4-Deoxy-alpha-D-gluc-4-enuronosyl)-D-galacturonate. Pectate <=> 4-(4-Deoxy-alpha-D-gluc-4-enuronosyl)-D-galacturonate + Pectate (R02361, EC 4.2.2.2). Catalysed by pectate lyase: BE73_04565.
CDP-diacylglycerol <=> Phosphatidylglycerophosphate. CDP-diacylglycerol + sn-Glycerol 3-phosphate <=> CMP + Phosphatidylglycerophosphate (R01801, EC 2.7.8.5). Catalysed by CDP-diacylglycerol---glycerol-3-phosphate 3-phosphatidyltransferase: BE73_12525.
Cardiolipin <=> Phosphatidylglycerol. 2 Phosphatidylglycerol <=> Cardiolipin + Glycerol (R07390, EC 2.7.8.-). Catalysed by cardiolipin synthase A/B: BE73_00075.
D-Glucose 6-phosphate <=> D-Glucose. ATP + D-Glucose <=> ADP + D-Glucose 6-phosphate (R00299, EC 2.7.1.2). Catalysed by glucokinase: BE73_06540, BE73_12650.
D-Glucose 6-phosphate <=> D-Fructose 6-phosphate (R00771, EC 5.3.1.9). Catalysed by glucose-6-phosphate isomerase: BE73_10325.
Lactosylceramide <=> Glucosylceramide. Lactosylceramide + H2O <=> Glucosylceramide + D-Galactose (R03355, EC 3.2.1.23). Catalysed by beta-galactosidase: BE73_20610.
Lactosylceramide sulfate <=> Gangliotriaosylceramide-II3 sulfate. Gangliotriaosylceramide-II3 sulfate + H2O <=> Lactosylceramide sulfate + N-Acetyl-D-galactosamine (R12963, EC 3.2.1.52). Catalysed by hexosaminidase: BE73_06520.
Glutathione <=> Cys-Gly. Glutathione + H2O <=> Cys-Gly + L-Glutamate (R00494, EC 3.4.19.13). Catalysed by gamma-glutamyltranspeptidase / glutathione hydrolase: BE73_09095.
Cys-Gly <=> Glycine + L-Cysteine. Cys-Gly + H2O <=> L-Cysteine + Glycine (R00899, EC 3.4.11.1). Catalysed by leucyl aminopeptidase: BE73_02050, BE73_04595.

The pathway described above: Metabolic pathways - Xanthomonas oryzae pv. oryzicola CFBP7342
KEGG pathway xoz01100
